One subsystem of reconB (resendislab/Modeling_Heterogeneity_Cancer_Metabolism_MICOM), a genome-scale metabolic model of Homo sapiens: 40 reactions and 19 genes.

1. acetyl-CoA carboxylase, EC 6.4.1.2
   ATP(4-) + hydrogencarbonate + acetyl-CoA(4-) -> ADP(3-) + H+ + phosphate + malonyl-CoA(5-)  (cytoplasm)
   Genes: ACACA [HGNC:84] or ACACA [HGNC:84] or (ACACA [HGNC:84] and ACACB [HGNC:85]) or (ACACA [HGNC:84] and ACACB [HGNC:85]) or ACACA [HGNC:84] or (ACACB [HGNC:85] and ACACA [HGNC:84]) or (ACACA [HGNC:84] and ACACB [HGNC:85]) or ACACA [HGNC:84] or (ACACA [HGNC:84] and ACACB [HGNC:85]) or ACACA [HGNC:84]

2. fatty-acyl-ACP hydrolase, EC 3.1.2.14
   H2O + palmitoyl-[acyl-carrier protein] <-> H+ + acyl-carrier protein + palmitate  (cytoplasm)
   Genes: OLAH [HGNC:25625] or FASN [HGNC:3594]
   Evidence: PMID 9159116

3. fatty-acyl-ACP hydrolase, EC 3.1.2.14
   H2O + trans-Hexadec-2-enoyl-[acp] <-> H+ + acyl-carrier protein + palmitoleate  (cytoplasm)
   Genes: OLAH [HGNC:25625]
   Evidence: PMID 9159116

4. EC:6.2.1.3
   ATP(4-) + coenzyme A(4-) + palmitoleate <-> AMP(2-) + diphosphate(3-) + palmitoleoyl-CoA(4-)  (cytoplasm)
   Evidence: PMID 8584017

5. Palmitoyl-CoA:L-carnitine O-palmitoyltransferase Fatty acid metabolism EC:2.3.1.21
   (R)-carnitine + palmitoleoyl-CoA(4-) <-> coenzyme A(4-) + O-palmitoleoylcarnitine  (cytoplasm)
   Evidence: PMID 1735445, 1988962, 2355017, 6361812, 7892212

6. carnitine O-acetyltransferase, EC 2.3.1.7
   acetyl-CoA(4-) + (R)-carnitine <-> coenzyme A(4-) + O-acetyl-L-carnitine  (cytoplasm)
   Genes: CRAT [HGNC:2342]
   Evidence: PMID 11257506, 7829107

7. production of hexanoylcarnitine
   (R)-carnitine + hexanoyl-CoA(4-) <-> coenzyme A(4-) + O-hexanoylcarnitine  (cytoplasm)
   Genes: CPT1C [HGNC:18540] or CPT1A [HGNC:2328] or CPT1B [HGNC:2329]
   Evidence: PMID 8214594, 8491807, 8496747

8. formate dehydrogenase, EC 1.2.1.2
   NAD(1-) + formate -> NADH(2-) + CO2  (cytoplasm)
   Genes: ALDH1L1 [HGNC:3978]

9. fatty acid omega oxidation(w-OHC16-->C16DC)c
   H2O + 2 NAD(1-) + 16-hydroxypalmitate -> H+ + 2 NADH(2-) + hexadecanedioic acid  (cytoplasm)
   Genes: ADH5 [HGNC:253] and ALDH3A2 [HGNC:403]
   Evidence: PMID 15060085
   Note: undergoes series of beta oxidation cycles to generate C8DC,C6DC,C4DC and acetate. The extra one proton was obtained in the product, from the aldehyde form of the omega-hydroxy palmitic acid (i.e. An intermediate not shown in this reaction). This was done in-order to balance the reaction and also to obtain the dicarboxylic form of the palmitic acid.

10. transport of hexadecanedioc acid by diffusion
   hexadecanedioic acid [cytoplasm] <-> hexadecanedioic acid [endoplasmic reticulum]
   Evidence: PMID 10331655, 11478366
   Note: free fatty acids transported by simple diffusion, fatty acid transport proteins may be involved. Depends on the physiological concentration of these fatty acids.

11. fatty acid activation(C16DC)er
   ATP(4-) + coenzyme A(4-) + hexadecanedioic acid -> AMP(2-) + diphosphate(3-) + hexadecanedioylcoa + 2 H+  (endoplasmic reticulum)
   Genes: ACSL5 [HGNC:16526]
   Evidence: PMID 15060085
   Note: the enzyme is not yet charecterized at the molecular level.this evidence taken from mouse experiment.

12. transport of hexadecanedioyl coa
   hexadecanedioylcoa [endoplasmic reticulum] <-> hexadecanedioylcoa [cytoplasm]
   Genes: DBI [HGNC:2690]
   Evidence: PMID 11859412, 16908521, 20511713, 8001684
   Note: required for the production of C16DC. acyl coA binding protein is localized in cytosol, nucelus, golgi, E.R., mitochondrial inter memebrane space. In mitochondria its released when the integrity of the organelle is compromised. It has wide role in lipid metabolism, also acts as a coA transporter between different cellular compartments. can transport accumulated acyl coAs from cutosol into mitochondria for beta oxidation or into cytosol for either transport into other compartemnts or for elliciting signalling cascades.

13. transport of hexadecanedioyl coa
   hexadecanedioylcoa [endoplasmic reticulum] -> hexadecanedioylcoa [peroxisome]
   Genes: DBI [HGNC:2690]
   Evidence: PMID 11859412, 16908521, 20511713, 8001684
   Note: required for the production of short chain DC in peroxisomes. Alternatively C16 DC can also be produced from C18DC and other higher DC. Peroxisomes does not contain ACBP, so this reaction is irrerversible

14. fatty acid beta oxidation(C16DC-->C14DC)x
   NAD(1-) + coenzyme A(4-) + dioxygen + H2O + hexadecanedioylcoa -> H+ + NADH(2-) + acetyl-CoA(4-) + hydrogen peroxide + tetradecanedioylcoa  (peroxisome)
   Genes: ACOX1 [HGNC:119] and EHHADH [HGNC:3247] and HSD17B4 [HGNC:5213] and ACAA1 [HGNC:82]
   Evidence: PMID 15060085, 9827430
   Note: to acetyl coA and accumulates and then combines with free carnitine and ultimately excreated in urine

15. carnitine O-acetyltransferase, reverse direction, peroxisomal, EC 2.3.1.7
   acetyl-CoA(4-) + (R)-carnitine <-> coenzyme A(4-) + O-acetyl-L-carnitine  (peroxisome)
   Genes: CRAT [HGNC:2342]
   Evidence: PMID 7829107

16. fatty acid beta oxidation(C10DC-->C8DC)
   NAD(1-) + coenzyme A(4-) + dioxygen + H2O + sebacoylcoa -> H+ + NADH(2-) + acetyl-CoA(4-) + hydrogen peroxide + suberylcoa  (peroxisome)
   Genes: ACOX1 [HGNC:119] and EHHADH [HGNC:3247] and HSD17B4 [HGNC:5213] and ACAA1 [HGNC:82]
   Evidence: PMID 15060085, 9827430

17. fatty acid beta oxidation(C8DC-->C6DC)x
   NAD(1-) + coenzyme A(4-) + dioxygen + H2O + suberylcoa -> H+ + NADH(2-) + acetyl-CoA(4-) + hydrogen peroxide + adipoyl-CoA  (peroxisome)
   Genes: ACOX1 [HGNC:119] and EHHADH [HGNC:3247] and HSD17B4 [HGNC:5213] and ACAA1 [HGNC:82]
   Evidence: PMID 15060085, 9827430

18. fatty acid beta oxidation(C6DC-->C4DC)x
   NAD(1-) + coenzyme A(4-) + dioxygen + H2O + adipoyl-CoA -> H+ + NADH(2-) + acetyl-CoA(4-) + hydrogen peroxide + succinyl-CoA(5-)  (peroxisome)
   Genes: ACOX1 [HGNC:119] and EHHADH [HGNC:3247] and HSD17B4 [HGNC:5213] and ACAA1 [HGNC:82]
   Evidence: PMID 15060085, 9827430

19. thioesterification of succinyl coa for release into cytosol, EC 3.1.2.3
   H2O + succinyl-CoA(5-) -> H+ + coenzyme A(4-) + succinate(2-)  (peroxisome)
   Genes: ACOT8 [HGNC:15919] or ACOT4 [HGNC:19748]
   Evidence: PMID 15007068, 18538142
   Note: human peroxisomal thioesterases are ACOT-4 and ACOT-8. ACOT 4 is specific for C4DC and C5DC, where as ACOT-8 catalyzes wide range of substrates. One proton added to the product for balancing

20. fatty acid beta oxidation(C12DC-->C10DC)x
   NAD(1-) + coenzyme A(4-) + dioxygen + H2O + dodecanedioylcoa -> H+ + NADH(2-) + acetyl-CoA(4-) + hydrogen peroxide + sebacoylcoa  (peroxisome)
   Genes: ACOX1 [HGNC:119] and EHHADH [HGNC:3247] and HSD17B4 [HGNC:5213] and ACAA1 [HGNC:82]
   Evidence: PMID 15060085, 9827430

21. fatty acid beta oxidation(C14DC-->C12DC)x
   NAD(1-) + coenzyme A(4-) + dioxygen + H2O + tetradecanedioylcoa -> H+ + NADH(2-) + acetyl-CoA(4-) + hydrogen peroxide + dodecanedioylcoa  (peroxisome)
   Genes: ACOX1 [HGNC:119] and EHHADH [HGNC:3247] and HSD17B4 [HGNC:5213] and ACAA1 [HGNC:82]
   Evidence: PMID 12651823, 15060085, 9827430
   Note: as a C3DC.HMDB02095,PMID: 12651823

22. transport of succinate by diffusion
   succinate(2-) [peroxisome] <-> succinate(2-) [cytoplasm]
   Note: simple diffusion of fatty acids freely across membranes

23. Active transport
   propionyl-CoA(4-) [cytoplasm] + (R)-carnitine [mitochondrion] -> propionyl-CoA(4-) [mitochondrion] + (R)-carnitine [cytoplasm]
   Evidence: PMID 12133002, 4475632, 5810070

24. production of palmitoleoylcarnitine, EC 2.3.1.21
   (R)-carnitine + (E)-hexadec-2-enoyl-CoA(4-) -> coenzyme A(4-) + O-palmitoleoylcarnitine  (cytoplasm)
   Genes: CPT1C [HGNC:18540] or CPT1A [HGNC:2328] or CPT1B [HGNC:2329]

25. transport of 2-methylcrotonoyl-CoA into cytosol
   2-methylcrotonoyl-CoA(4-) [mitochondrion] <-> 2-methylcrotonoyl-CoA(4-) [cytoplasm]
   Genes: DBI [HGNC:2690]
   Evidence: PMID 11859412, 16908521, 20511713, 8001684
   Note: acyl coA binding protein is localized in cytosol, nucelus, golgi, E.R., mitochondrial inter memebrane space. In mitochondria its released when the integrity of the organelle is compromised. It has wide role in lipid metabolism, also acts as a coA transporter between different cellular compartments. can transport accumulated acyl coAs from cutosol into mitochondria for beta oxidation or into cytosol for either transport into other compartemnts or for elliciting signalling cascades.

26. transport of (R)-3-hydroxybutanoyl-CoA into cytosol
   (R)-3-hydroxybutanoyl-CoA(4-) [mitochondrion] <-> (R)-3-hydroxybutanoyl-CoA(4-) [cytoplasm]
   Genes: DBI [HGNC:2690]
   Evidence: PMID 11859412, 16908521, 20511713, 8001684
   Note: acyl coA binding protein is localized in cytosol, nucelus, golgi, E.R., mitochondrial inter memebrane space. In mitochondria its released when the integrity of the organelle is compromised. It has wide role in lipid metabolism, also acts as a coA transporter between different cellular compartments. can transport accumulated acyl coAs from cutosol into mitochondria for beta oxidation or into cytosol for either transport into other compartemnts or for elliciting signalling cascades.

27. transport of 3-hydroxytetradecenoyl coa from mitochondria into cytosol
   3-hydroxy tetradecenoyl-7-coa [mitochondrion] <-> 3-hydroxy tetradecenoyl-7-coa [cytoplasm]
   Genes: DBI [HGNC:2690]
   Evidence: PMID 11859412, 16908521, 20511713, 8001684
   Note: acyl coA binding protein is localized in cytosol, nucelus, golgi, E.R., mitochondrial inter memebrane space. In mitochondria its released when the integrity of the organelle is compromised. It has wide role in lipid metabolism, also acts as a coA transporter between different cellular compartments. can transport accumulated acyl coAs from cutosol into mitochondria for beta oxidation or into cytosol for either transport into other compartemnts or for elliciting signalling cascades.

28. transport of 3-hydroxytetradeca dienoyl coa from mitochondria into cytosol
   3-hydroxy trans5,8tetradecadienoyl coa [mitochondrion] <-> 3-hydroxy trans5,8tetradecadienoyl coa [cytoplasm]
   Genes: DBI [HGNC:2690]
   Evidence: PMID 11859412, 16908521, 20511713, 8001684
   Note: acyl coA binding protein is localized in cytosol, nucelus, golgi, E.R., mitochondrial inter memebrane space. In mitochondria its released when the integrity of the organelle is compromised. It has wide role in lipid metabolism, also acts as a coA transporter between different cellular compartments. can transport accumulated acyl coAs from cutosol into mitochondria for beta oxidation or into cytosol for either transport into other compartemnts or for elliciting signalling cascades.

29. transport of 3-hydroxy trans7,10-hexadecadienoylcoa from mitochondria into cytosol
   3-hydroxy trans7,10-hexadecadienoylcoa [mitochondrion] <-> 3-hydroxy trans7,10-hexadecadienoylcoa [cytoplasm]
   Genes: DBI [HGNC:2690]
   Evidence: PMID 11859412, 16908521, 20511713, 8001684
   Note: acyl coA binding protein is localized in cytosol, nucelus, golgi, E.R., mitochondrial inter memebrane space. In mitochondria its released when the integrity of the organelle is compromised. It has wide role in lipid metabolism, also acts as a coA transporter between different cellular compartments. can transport accumulated acyl coAs from cutosol into mitochondria for beta oxidation or into cytosol for either transport into other compartemnts or for elliciting signalling cascades.

30. transport of glutaryl-CoA(5-) from mitochondria into cytosol
   glutaryl-CoA(5-) [mitochondrion] <-> glutaryl-CoA(5-) [cytoplasm]
   Genes: DBI [HGNC:2690]
   Evidence: PMID 11859412, 16908521, 20511713, 8001684
   Note: acyl coA binding protein is localized in cytosol, nucelus, golgi, E.R., mitochondrial inter memebrane space. In mitochondria its released when the integrity of the organelle is compromised. It has wide role in lipid metabolism, also acts as a coA transporter between different cellular compartments. can transport accumulated acyl coAs from cutosol into mitochondria for beta oxidation or into cytosol for either transport into other compartemnts or for elliciting signalling cascades.

31. transport of (S)-3-Hydroxydecanoyl-CoA from mitochondria into the cytosol
   (S)-3-hydroxydecanoyl-CoA(4-) [mitochondrion] <-> (S)-3-hydroxydecanoyl-CoA(4-) [cytoplasm]
   Genes: DBI [HGNC:2690]
   Evidence: PMID 11859412, 16908521, 20511713, 8001684
   Note: acyl coA binding protein is localized in cytosol, nucelus, golgi, E.R., mitochondrial inter memebrane space. In mitochondria its released when the integrity of the organelle is compromised. It has wide role in lipid metabolism, also acts as a coA transporter between different cellular compartments. can transport accumulated acyl coAs from cutosol into mitochondria for beta oxidation or into cytosol for either transport into other compartemnts or for elliciting signalling cascades.

32. transport of (S)-3-Hydroxydodecanoyl-CoA from mitochondria into the cytosol
   (S)-3-hydroxylauroyl-CoA(4-) [mitochondrion] <-> (S)-3-hydroxylauroyl-CoA(4-) [cytoplasm]
   Genes: DBI [HGNC:2690]
   Evidence: PMID 11859412, 16908521, 20511713, 8001684
   Note: acyl coA binding protein is localized in cytosol, nucelus, golgi, E.R., mitochondrial inter memebrane space. In mitochondria its released when the integrity of the organelle is compromised. It has wide role in lipid metabolism, also acts as a coA transporter between different cellular compartments. can transport accumulated acyl coAs from cutosol into mitochondria for beta oxidation or into cytosol for either transport into other compartemnts or for elliciting signalling cascades.

33. transport of 3-hydroxyhexadecanoylcoa from mitochondria into the cytosol
   (S)-3-hydroxypalmitoyl-CoA(4-) [mitochondrion] <-> (S)-3-hydroxypalmitoyl-CoA(4-) [cytoplasm]
   Genes: DBI [HGNC:2690]
   Evidence: PMID 11859412, 16908521, 20511713, 8001684
   Note: acyl coA binding protein is localized in cytosol, nucelus, golgi, E.R., mitochondrial inter memebrane space. In mitochondria its released when the integrity of the organelle is compromised. It has wide role in lipid metabolism, also acts as a coA transporter between different cellular compartments. can transport accumulated acyl coAs from cutosol into mitochondria for beta oxidation or into cytosol for either transport into other compartemnts or for elliciting signalling cascades.

34. transport of 3-hydroxyhexadecenoylcoa from mitochondria into the cytosol
   3-hydroxyhexadecenoylcoa [mitochondrion] <-> 3-hydroxyhexadecenoylcoa [cytoplasm]
   Genes: DBI [HGNC:2690]
   Evidence: PMID 11859412, 16908521, 20511713, 8001684
   Note: acyl coA binding protein is localized in cytosol, nucelus, golgi, E.R., mitochondrial inter memebrane space. In mitochondria its released when the integrity of the organelle is compromised. It has wide role in lipid metabolism, also acts as a coA transporter between different cellular compartments. can transport accumulated acyl coAs from cutosol into mitochondria for beta oxidation or into cytosol for either transport into other compartemnts or for elliciting signalling cascades.

35. hexanoyl(n-C6:0)-CoA transport
   hexanoyl-CoA(4-) [mitochondrion] -> hexanoyl-CoA(4-) [cytoplasm]
   Genes: DBI [HGNC:2690]
   Evidence: PMID 11859412, 16908521, 20511713, 8001684
   Note: acyl coA binding protein is localized in cytosol, nucelus, golgi, E.R., mitochondrial inter memebrane space. In mitochondria its released when the integrity of the organelle is compromised. It has wide role in lipid metabolism, also acts as a coA transporter between different cellular compartments. can transport accumulated acyl coAs from cutosol into mitochondria for beta oxidation or into cytosol for either transport into other compartemnts or for elliciting signalling cascades.

36. transport of 3-hydroxyisovalerylcoa from mitochondria into the cytosol
   3-hydroxyisovaleryl-CoA [mitochondrion] <-> 3-hydroxyisovaleryl-CoA [cytoplasm]
   Genes: DBI [HGNC:2690]
   Evidence: PMID 11859412, 16908521, 20511713, 8001684
   Note: acyl coA binding protein is localized in cytosol, nucelus, golgi, E.R., mitochondrial inter memebrane space. In mitochondria its released when the integrity of the organelle is compromised. It has wide role in lipid metabolism, also acts as a coA transporter between different cellular compartments. can transport accumulated acyl coAs from cutosol into mitochondria for beta oxidation or into cytosol for either transport into other compartemnts or for elliciting signalling cascades.

37. transport of (S)-3-Hydroxyoctadecanoyl-CoA from mitochondria into the cytosol
   (S)-3-Hydroxyoctadecanoyl-CoA [mitochondrion] <-> (S)-3-Hydroxyoctadecanoyl-CoA [cytoplasm]
   Genes: DBI [HGNC:2690]
   Evidence: PMID 11859412, 16908521, 20511713, 8001684
   Note: acyl coA binding protein is localized in cytosol, nucelus, golgi, E.R., mitochondrial inter memebrane space. In mitochondria its released when the integrity of the organelle is compromised. It has wide role in lipid metabolism, also acts as a coA transporter between different cellular compartments. can transport accumulated acyl coAs from cutosol into mitochondria for beta oxidation or into cytosol for either transport into other compartemnts or for elliciting signalling cascades.

38. transport of 3-hydroxyoctadecenoylcoa from mitochondria into the cytosol
   3-hydroxyoctadecenoylcoa [mitochondrion] <-> 3-hydroxyoctadecenoylcoa [cytoplasm]
   Genes: DBI [HGNC:2690]
   Evidence: PMID 11859412, 16908521, 20511713, 8001684
   Note: acyl coA binding protein is localized in cytosol, nucelus, golgi, E.R., mitochondrial inter memebrane space. In mitochondria its released when the integrity of the organelle is compromised. It has wide role in lipid metabolism, also acts as a coA transporter between different cellular compartments. can transport accumulated acyl coAs from cutosol into mitochondria for beta oxidation or into cytosol for either transport into other compartemnts or for elliciting signalling cascades.

39. transport of (S)-3-Hydroxytetradecanoyl-CoA from mitochondria into the cytosol
   (S)-3-hydroxytetradecanoyl-CoA(4-) [mitochondrion] <-> (S)-3-hydroxytetradecanoyl-CoA(4-) [cytoplasm]
   Genes: DBI [HGNC:2690]
   Evidence: PMID 11859412, 16908521, 20511713, 8001684
   Note: acyl coA binding protein is localized in cytosol, nucelus, golgi, E.R., mitochondrial inter memebrane space. In mitochondria its released when the integrity of the organelle is compromised. It has wide role in lipid metabolism, also acts as a coA transporter between different cellular compartments. can transport accumulated acyl coAs from cutosol into mitochondria for beta oxidation or into cytosol for either transport into other compartemnts or for elliciting signalling cascades.

40. transport of 3-hydroxyoctadecadienoyl coa from mitochondria into cytosol
   3-hydroxyoctadecadienoylcoa [mitochondrion] <-> 3-hydroxyoctadecadienoylcoa [cytoplasm]
   Genes: DBI [HGNC:2690]
   Evidence: PMID 11859412, 16908521, 20511713, 8001684
   Note: acyl coA binding protein is localized in cytosol, nucelus, golgi, E.R., mitochondrial inter memebrane space. In mitochondria its released when the integrity of the organelle is compromised. It has wide role in lipid metabolism, also acts as a coA transporter between different cellular compartments. can transport accumulated acyl coAs from cutosol into mitochondria for beta oxidation or into cytosol for either transport into other compartemnts or for elliciting signalling cascades.

Subsystem: Fatty acid oxidation